Transport in Pseudomonas putida KT2440 (part 2 of 3)
Subsystem of Generated from BioCyc Pathway/Genome Database (SystemsBioinformatics/pub-data), a genome-scale metabolic model of Pseudomonas putida KT2440. It holds 358 reactions and 31 genes.
The model file names no subsystems; reactions are grouped by the subsystem or pathway that their identifiers have in BiGG, VMH, KEGG or MetaCyc, so a group may be only a fragment of its pathway.

reaction | equation | compartment | EC | gene rule | PMID
RXN-15084-Hpr-pi-phospho-L-histidines/FRU//CPD-15970/Hpr-Histidine.57. | D-fructose [CCO-OUT] + an [HPr protein]-Npi-phospho-L-histidine [CCO-IN] → keto-D-fructose 1-phosphate [CCO-IN] + an [HPr]-L-histidine [CCO-IN] | several | 2.7.1.202 | - | -
RXN-15084-Hpr-pi-phospho-L-histidines/FRU//FRU1P/Hpr-Histidine.53. | D-fructose [CCO-OUT] + an [HPr protein]-Npi-phospho-L-histidine [CCO-IN] → beta-D-fructofuranose 1-phosphate [CCO-IN] + an [HPr]-L-histidine [CCO-IN] | several | 2.7.1.202 | - | -
RXN-15084-Hpr-pi-phospho-L-histidines/CPD-10723//CPD-16154/Hpr-Histidine.63. | alpha-D-fructofuranose [CCO-OUT] + an [HPr protein]-Npi-phospho-L-histidine [CCO-IN] → alpha-D-fructofuranose 1-phosphate [CCO-IN] + an [HPr]-L-histidine [CCO-IN] | several | 2.7.1.202 | - | -
RXN-15084-Hpr-pi-phospho-L-histidines/CPD-10723//CPD-16155/Hpr-Histidine.63. | alpha-D-fructofuranose [CCO-OUT] + an [HPr protein]-Npi-phospho-L-histidine [CCO-IN] → beta-D-fructopyranose 1-phosphate [CCO-IN] + an [HPr]-L-histidine [CCO-IN] | several | 2.7.1.202 | - | -
RXN-15084-Hpr-pi-phospho-L-histidines/CPD-10723//CPD-15970/Hpr-Histidine.63. | alpha-D-fructofuranose [CCO-OUT] + an [HPr protein]-Npi-phospho-L-histidine [CCO-IN] → keto-D-fructose 1-phosphate [CCO-IN] + an [HPr]-L-histidine [CCO-IN] | several | 2.7.1.202 | - | -
RXN-15084-Hpr-pi-phospho-L-histidines/CPD-10723//FRU1P/Hpr-Histidine.59. | alpha-D-fructofuranose [CCO-OUT] + an [HPr protein]-Npi-phospho-L-histidine [CCO-IN] → beta-D-fructofuranose 1-phosphate [CCO-IN] + an [HPr]-L-histidine [CCO-IN] | several | 2.7.1.202 | - | -
RXN-15084-Hpr-pi-phospho-L-histidines/BETA-D-FRUCTOSE//CPD-16154/Hpr-Histidine.69. | beta-D-fructofuranose [CCO-OUT] + an [HPr protein]-Npi-phospho-L-histidine [CCO-IN] → alpha-D-fructofuranose 1-phosphate [CCO-IN] + an [HPr]-L-histidine [CCO-IN] | several | 2.7.1.202 | - | -
RXN-15084-Hpr-pi-phospho-L-histidines/BETA-D-FRUCTOSE//CPD-16155/Hpr-Histidine.69. | beta-D-fructofuranose [CCO-OUT] + an [HPr protein]-Npi-phospho-L-histidine [CCO-IN] → beta-D-fructopyranose 1-phosphate [CCO-IN] + an [HPr]-L-histidine [CCO-IN] | several | 2.7.1.202 | - | -
RXN-15084-Hpr-pi-phospho-L-histidines/BETA-D-FRUCTOSE//CPD-15970/Hpr-Histidine.69. | beta-D-fructofuranose [CCO-OUT] + an [HPr protein]-Npi-phospho-L-histidine [CCO-IN] → keto-D-fructose 1-phosphate [CCO-IN] + an [HPr]-L-histidine [CCO-IN] | several | 2.7.1.202 | - | -
RXN-15084-Hpr-pi-phospho-L-histidines/BETA-D-FRUCTOSE//FRU1P/Hpr-Histidine.65. | beta-D-fructofuranose [CCO-OUT] + an [HPr protein]-Npi-phospho-L-histidine [CCO-IN] → beta-D-fructofuranose 1-phosphate [CCO-IN] + an [HPr]-L-histidine [CCO-IN] | several | 2.7.1.202 | - | -
RXN-15084-Hpr-pi-phospho-L-histidines/CPD-15382//CPD-16154/Hpr-Histidine.63. | keto-D-fructose [CCO-OUT] + an [HPr protein]-Npi-phospho-L-histidine [CCO-IN] → alpha-D-fructofuranose 1-phosphate [CCO-IN] + an [HPr]-L-histidine [CCO-IN] | several | 2.7.1.202 | - | -
RXN-15084-Hpr-pi-phospho-L-histidines/CPD-15382//CPD-16155/Hpr-Histidine.63. | keto-D-fructose [CCO-OUT] + an [HPr protein]-Npi-phospho-L-histidine [CCO-IN] → beta-D-fructopyranose 1-phosphate [CCO-IN] + an [HPr]-L-histidine [CCO-IN] | several | 2.7.1.202 | - | -
RXN-15084-Hpr-pi-phospho-L-histidines/CPD-15382//CPD-15970/Hpr-Histidine.63. | keto-D-fructose [CCO-OUT] + an [HPr protein]-Npi-phospho-L-histidine [CCO-IN] → keto-D-fructose 1-phosphate [CCO-IN] + an [HPr]-L-histidine [CCO-IN] | several | 2.7.1.202 | - | -
RXN-15084-Hpr-pi-phospho-L-histidines/CPD-15382//FRU1P/Hpr-Histidine.59. | keto-D-fructose [CCO-OUT] + an [HPr protein]-Npi-phospho-L-histidine [CCO-IN] → beta-D-fructofuranose 1-phosphate [CCO-IN] + an [HPr]-L-histidine [CCO-IN] | several | 2.7.1.202 | - | -
RXN-15084-Hpr-pi-phospho-L-histidines/CPD-10726//CPD-16154/Hpr-Histidine.63. | beta-D-fructopyranose [CCO-OUT] + an [HPr protein]-Npi-phospho-L-histidine [CCO-IN] → alpha-D-fructofuranose 1-phosphate [CCO-IN] + an [HPr]-L-histidine [CCO-IN] | several | 2.7.1.202 | - | -
RXN-15084-Hpr-pi-phospho-L-histidines/CPD-10726//CPD-16155/Hpr-Histidine.63. | beta-D-fructopyranose [CCO-OUT] + an [HPr protein]-Npi-phospho-L-histidine [CCO-IN] → beta-D-fructopyranose 1-phosphate [CCO-IN] + an [HPr]-L-histidine [CCO-IN] | several | 2.7.1.202 | - | -
RXN-15084-Hpr-pi-phospho-L-histidines/CPD-10726//CPD-15970/Hpr-Histidine.63. | beta-D-fructopyranose [CCO-OUT] + an [HPr protein]-Npi-phospho-L-histidine [CCO-IN] → keto-D-fructose 1-phosphate [CCO-IN] + an [HPr]-L-histidine [CCO-IN] | several | 2.7.1.202 | - | -
RXN-15084-Hpr-pi-phospho-L-histidines/CPD-10726//FRU1P/Hpr-Histidine.59. | beta-D-fructopyranose [CCO-OUT] + an [HPr protein]-Npi-phospho-L-histidine [CCO-IN] → beta-D-fructofuranose 1-phosphate [CCO-IN] + an [HPr]-L-histidine [CCO-IN] | several | 2.7.1.202 | - | -
RXN-15155-Hpr-pi-phospho-L-histidines/D-Fructopyranose//D-fructopyranose-1-phosphate/Hpr-Histidine.89. | D-fructopyranose [CCO-OUT] + an [HPr protein]-Npi-phospho-L-histidine [CCO-IN] → D-fructopyranose 1-phosphate [CCO-IN] + an [HPr]-L-histidine [CCO-IN] | several | 2.7.1.202 | - | -
RXN-15155-Hpr-pi-phospho-L-histidines/D-Fructopyranose//CPD-16155/Hpr-Histidine.70. | D-fructopyranose [CCO-OUT] + an [HPr protein]-Npi-phospho-L-histidine [CCO-IN] → beta-D-fructopyranose 1-phosphate [CCO-IN] + an [HPr]-L-histidine [CCO-IN] | several | 2.7.1.202 | - | -
RXN-15155-Hpr-pi-phospho-L-histidines/CPD-10726//D-fructopyranose-1-phosphate/Hpr-Histidine.82. | beta-D-fructopyranose [CCO-OUT] + an [HPr protein]-Npi-phospho-L-histidine [CCO-IN] → D-fructopyranose 1-phosphate [CCO-IN] + an [HPr]-L-histidine [CCO-IN] | several | 2.7.1.202 | - | -
RXN-15155-Hpr-pi-phospho-L-histidines/CPD-10726//CPD-16155/Hpr-Histidine.63. | beta-D-fructopyranose [CCO-OUT] + an [HPr protein]-Npi-phospho-L-histidine [CCO-IN] → beta-D-fructopyranose 1-phosphate [CCO-IN] + an [HPr]-L-histidine [CCO-IN] | several | 2.7.1.202 | - | -
RXN-15151 | D-fructofuranose [CCO-OUT] + an [HPr protein]-Npi-phospho-L-histidine [CCO-IN] → D-fructofuranose 1-phosphate [CCO-IN] + an [HPr]-L-histidine [CCO-IN] | several | 2.7.1.202 | - | -
RXN-15151-Hpr-pi-phospho-L-histidines/Fructofuranose//D-fructofuranose-1-phosphate/Hpr-Histidine.87. | D-fructofuranose [CCO-OUT] + an [HPr protein]-Npi-phospho-L-histidine [CCO-IN] → D-fructofuranose 1-phosphate [CCO-IN] + an [HPr]-L-histidine [CCO-IN] | several | 2.7.1.202 | - | -
RXN-15151-Hpr-pi-phospho-L-histidines/Fructofuranose//CPD-16154/Hpr-Histidine.68. | D-fructofuranose [CCO-OUT] + an [HPr protein]-Npi-phospho-L-histidine [CCO-IN] → alpha-D-fructofuranose 1-phosphate [CCO-IN] + an [HPr]-L-histidine [CCO-IN] | several | 2.7.1.202 | - | -
RXN-15151-Hpr-pi-phospho-L-histidines/Fructofuranose//FRU1P/Hpr-Histidine.64. | D-fructofuranose [CCO-OUT] + an [HPr protein]-Npi-phospho-L-histidine [CCO-IN] → beta-D-fructofuranose 1-phosphate [CCO-IN] + an [HPr]-L-histidine [CCO-IN] | several | 2.7.1.202 | - | -
RXN-15151-Hpr-pi-phospho-L-histidines/CPD-10723//D-fructofuranose-1-phosphate/Hpr-Histidine.82. | alpha-D-fructofuranose [CCO-OUT] + an [HPr protein]-Npi-phospho-L-histidine [CCO-IN] → D-fructofuranose 1-phosphate [CCO-IN] + an [HPr]-L-histidine [CCO-IN] | several | 2.7.1.202 | - | -
RXN-15151-Hpr-pi-phospho-L-histidines/CPD-10723//CPD-16154/Hpr-Histidine.63. | alpha-D-fructofuranose [CCO-OUT] + an [HPr protein]-Npi-phospho-L-histidine [CCO-IN] → alpha-D-fructofuranose 1-phosphate [CCO-IN] + an [HPr]-L-histidine [CCO-IN] | several | 2.7.1.202 | - | -
RXN-15151-Hpr-pi-phospho-L-histidines/CPD-10723//FRU1P/Hpr-Histidine.59. | alpha-D-fructofuranose [CCO-OUT] + an [HPr protein]-Npi-phospho-L-histidine [CCO-IN] → beta-D-fructofuranose 1-phosphate [CCO-IN] + an [HPr]-L-histidine [CCO-IN] | several | 2.7.1.202 | - | -
RXN-15151-Hpr-pi-phospho-L-histidines/BETA-D-FRUCTOSE//D-fructofuranose-1-phosphate/Hpr-Histidine.88. | beta-D-fructofuranose [CCO-OUT] + an [HPr protein]-Npi-phospho-L-histidine [CCO-IN] → D-fructofuranose 1-phosphate [CCO-IN] + an [HPr]-L-histidine [CCO-IN] | several | 2.7.1.202 | - | -
RXN-15151-Hpr-pi-phospho-L-histidines/BETA-D-FRUCTOSE//CPD-16154/Hpr-Histidine.69. | beta-D-fructofuranose [CCO-OUT] + an [HPr protein]-Npi-phospho-L-histidine [CCO-IN] → alpha-D-fructofuranose 1-phosphate [CCO-IN] + an [HPr]-L-histidine [CCO-IN] | several | 2.7.1.202 | - | -
RXN-15151-Hpr-pi-phospho-L-histidines/BETA-D-FRUCTOSE//FRU1P/Hpr-Histidine.65. | beta-D-fructofuranose [CCO-OUT] + an [HPr protein]-Npi-phospho-L-histidine [CCO-IN] → beta-D-fructofuranose 1-phosphate [CCO-IN] + an [HPr]-L-histidine [CCO-IN] | several | 2.7.1.202 | - | -
RXN-15157 | beta-D-fructopyranose [CCO-OUT] + an [HPr protein]-Npi-phospho-L-histidine [CCO-IN] → beta-D-fructopyranose 1-phosphate [CCO-IN] + an [HPr]-L-histidine [CCO-IN] | several | 2.7.1.202 | - | -
RXN0-5330-UBIQUINONE-8/NADH/PROTON//CPD-9956/NAD.39. | ubiquinone-8 [CCO-OUT-CCO-IN] + NADH [CCO-IN] + H+ [CCO-IN] → ubiquinol-8 [CCO-OUT-CCO-IN] + NAD+ [CCO-IN] | several | 1.6.5.9 | (PP_1644) or (PP_3606) or (PP_0072) | -
RXN-15152 | alpha-D-fructofuranose [CCO-OUT] + an [HPr protein]-Npi-phospho-L-histidine [CCO-IN] → alpha-D-fructofuranose 1-phosphate [CCO-IN] + an [HPr]-L-histidine [CCO-IN] | several | 2.7.1.202 | - | -
RXN-15095 | trehalose [CCO-OUT] + an [HPr protein]-Npi-phospho-L-histidine [CCO-IN] → D-trehalose 6-phosphate [CCO-IN] + an [HPr]-L-histidine [CCO-IN] | several | 2.7.1.201 | - | -
RXN-15095-Hpr-pi-phospho-L-histidines/CPD-15990//TREHALOSE-6P/Hpr-Histidine.66. | trehalose [CCO-OUT] + an [HPr protein]-Npi-phospho-L-histidine [CCO-IN] → alpha,alpha-trehalose 6-phosphate [CCO-IN] + an [HPr]-L-histidine [CCO-IN] | several | 2.7.1.201 | - | -
RXN-15095-Hpr-pi-phospho-L-histidines/CPD-15990//CPD-16162/Hpr-Histidine.63. | trehalose [CCO-OUT] + an [HPr protein]-Npi-phospho-L-histidine [CCO-IN] → alpha,beta-trehalose 6-phosphate [CCO-IN] + an [HPr]-L-histidine [CCO-IN] | several | 2.7.1.201 | - | -
RXN-15180 | alpha,beta-trehalose [CCO-OUT] + an [HPr protein]-Npi-phospho-L-histidine [CCO-IN] → alpha,beta-trehalose 6-phosphate [CCO-IN] + an [HPr]-L-histidine [CCO-IN] | several | 2.7.1.201 | - | -
RXN-15083-Hpr-pi-phospho-L-histidines/D-Glucose//CPD-9755/Hpr-Histidine.62. | D-glucose [CCO-OUT] + an [HPr protein]-Npi-phospho-L-histidine [CCO-IN] → aldehydo-D-glucose 6-phosphate [CCO-IN] + an [HPr]-L-histidine [CCO-IN] | several | 2.7.1.199 | - | -
RXN-15083-Hpr-pi-phospho-L-histidines/D-Glucose//ALPHA-GLC-6-P/Hpr-Histidine.67. | D-glucose [CCO-OUT] + an [HPr protein]-Npi-phospho-L-histidine [CCO-IN] → alpha-D-glucose 6-phosphate [CCO-IN] + an [HPr]-L-histidine [CCO-IN] | several | 2.7.1.199 | - | -
RXN-15083-Hpr-pi-phospho-L-histidines/D-Glucose//GLC-6-P/Hpr-Histidine.61. | D-glucose [CCO-OUT] + an [HPr protein]-Npi-phospho-L-histidine [CCO-IN] → beta-D-glucose 6-phosphate [CCO-IN] + an [HPr]-L-histidine [CCO-IN] | several | 2.7.1.199 | - | -
RXN-15083-Hpr-pi-phospho-L-histidines/ALPHA-GLUCOSE//CPD-9755/Hpr-Histidine.66. | alpha-D-glucopyranose [CCO-OUT] + an [HPr protein]-Npi-phospho-L-histidine [CCO-IN] → aldehydo-D-glucose 6-phosphate [CCO-IN] + an [HPr]-L-histidine [CCO-IN] | several | 2.7.1.199 | - | -
RXN-15083-Hpr-pi-phospho-L-histidines/ALPHA-GLUCOSE//ALPHA-GLC-6-P/Hpr-Histidine.71. | alpha-D-glucopyranose [CCO-OUT] + an [HPr protein]-Npi-phospho-L-histidine [CCO-IN] → alpha-D-glucose 6-phosphate [CCO-IN] + an [HPr]-L-histidine [CCO-IN] | several | 2.7.1.199 | - | -
RXN-15083-Hpr-pi-phospho-L-histidines/ALPHA-GLUCOSE//GLC-6-P/Hpr-Histidine.65. | alpha-D-glucopyranose [CCO-OUT] + an [HPr protein]-Npi-phospho-L-histidine [CCO-IN] → beta-D-glucose 6-phosphate [CCO-IN] + an [HPr]-L-histidine [CCO-IN] | several | 2.7.1.199 | - | -
RXN-15083-Hpr-pi-phospho-L-histidines/CPD-15374//CPD-9755/Hpr-Histidine.62. | aldehydo-D-glucose [CCO-OUT] + an [HPr protein]-Npi-phospho-L-histidine [CCO-IN] → aldehydo-D-glucose 6-phosphate [CCO-IN] + an [HPr]-L-histidine [CCO-IN] | several | 2.7.1.199 | - | -
RXN-15083-Hpr-pi-phospho-L-histidines/CPD-15374//ALPHA-GLC-6-P/Hpr-Histidine.67. | aldehydo-D-glucose [CCO-OUT] + an [HPr protein]-Npi-phospho-L-histidine [CCO-IN] → alpha-D-glucose 6-phosphate [CCO-IN] + an [HPr]-L-histidine [CCO-IN] | several | 2.7.1.199 | - | -
RXN-15083-Hpr-pi-phospho-L-histidines/CPD-15374//GLC-6-P/Hpr-Histidine.61. | aldehydo-D-glucose [CCO-OUT] + an [HPr protein]-Npi-phospho-L-histidine [CCO-IN] → beta-D-glucose 6-phosphate [CCO-IN] + an [HPr]-L-histidine [CCO-IN] | several | 2.7.1.199 | - | -
RXN-15083-Hpr-pi-phospho-L-histidines/GLC//CPD-9755/Hpr-Histidine.56. | beta-D-glucopyranose [CCO-OUT] + an [HPr protein]-Npi-phospho-L-histidine [CCO-IN] → aldehydo-D-glucose 6-phosphate [CCO-IN] + an [HPr]-L-histidine [CCO-IN] | several | 2.7.1.199 | - | -
RXN-15083-Hpr-pi-phospho-L-histidines/GLC//ALPHA-GLC-6-P/Hpr-Histidine.61. | beta-D-glucopyranose [CCO-OUT] + an [HPr protein]-Npi-phospho-L-histidine [CCO-IN] → alpha-D-glucose 6-phosphate [CCO-IN] + an [HPr]-L-histidine [CCO-IN] | several | 2.7.1.199 | - | -
RXN-15083-Hpr-pi-phospho-L-histidines/GLC//GLC-6-P/Hpr-Histidine.55. | beta-D-glucopyranose [CCO-OUT] + an [HPr protein]-Npi-phospho-L-histidine [CCO-IN] → beta-D-glucose 6-phosphate [CCO-IN] + an [HPr]-L-histidine [CCO-IN] | several | 2.7.1.199 | - | -
TRANS-RXN0-540 | 2-deoxy-D-glucose [CCO-OUT] + an [HPr protein]-Npi-phospho-L-histidine [CCO-IN] → 2-deoxy-D-glucose 6-phosphate [CCO-IN] + an [HPr]-L-histidine [CCO-IN] | several | 2.7.1.199 | - | -
transport of glucose by PTS | D-glucopyranose [CCO-OUT] + an [HPr protein]-Npi-phospho-L-histidine [CCO-IN] → D-glucopyranose 6-phosphate [CCO-IN] + an [HPr]-L-histidine [CCO-IN] | several | 2.7.1.199 | - | -
TRANS-RXN-157-Hpr-pi-phospho-L-histidines/Glucopyranose//D-glucopyranose-6-phosphate/Hpr-Histidine.85. | D-glucopyranose [CCO-OUT] + an [HPr protein]-Npi-phospho-L-histidine [CCO-IN] → D-glucopyranose 6-phosphate [CCO-IN] + an [HPr]-L-histidine [CCO-IN] | several | 2.7.1.199 | - | -
TRANS-RXN-157-Hpr-pi-phospho-L-histidines/Glucopyranose//ALPHA-GLC-6-P/Hpr-Histidine.71. | D-glucopyranose [CCO-OUT] + an [HPr protein]-Npi-phospho-L-histidine [CCO-IN] → alpha-D-glucose 6-phosphate [CCO-IN] + an [HPr]-L-histidine [CCO-IN] | several | 2.7.1.199 | - | -
TRANS-RXN-157-Hpr-pi-phospho-L-histidines/Glucopyranose//GLC-6-P/Hpr-Histidine.65. | D-glucopyranose [CCO-OUT] + an [HPr protein]-Npi-phospho-L-histidine [CCO-IN] → beta-D-glucose 6-phosphate [CCO-IN] + an [HPr]-L-histidine [CCO-IN] | several | 2.7.1.199 | - | -
TRANS-RXN-157-Hpr-pi-phospho-L-histidines/ALPHA-GLUCOSE//D-glucopyranose-6-phosphate/Hpr-Histidine.85. | alpha-D-glucopyranose [CCO-OUT] + an [HPr protein]-Npi-phospho-L-histidine [CCO-IN] → D-glucopyranose 6-phosphate [CCO-IN] + an [HPr]-L-histidine [CCO-IN] | several | 2.7.1.199 | - | -
TRANS-RXN-157-Hpr-pi-phospho-L-histidines/ALPHA-GLUCOSE//ALPHA-GLC-6-P/Hpr-Histidine.71. | alpha-D-glucopyranose [CCO-OUT] + an [HPr protein]-Npi-phospho-L-histidine [CCO-IN] → alpha-D-glucose 6-phosphate [CCO-IN] + an [HPr]-L-histidine [CCO-IN] | several | 2.7.1.199 | - | -
TRANS-RXN-157-Hpr-pi-phospho-L-histidines/ALPHA-GLUCOSE//GLC-6-P/Hpr-Histidine.65. | alpha-D-glucopyranose [CCO-OUT] + an [HPr protein]-Npi-phospho-L-histidine [CCO-IN] → beta-D-glucose 6-phosphate [CCO-IN] + an [HPr]-L-histidine [CCO-IN] | several | 2.7.1.199 | - | -
TRANS-RXN-157-Hpr-pi-phospho-L-histidines/GLC//D-glucopyranose-6-phosphate/Hpr-Histidine.75. | beta-D-glucopyranose [CCO-OUT] + an [HPr protein]-Npi-phospho-L-histidine [CCO-IN] → D-glucopyranose 6-phosphate [CCO-IN] + an [HPr]-L-histidine [CCO-IN] | several | 2.7.1.199 | - | -
TRANS-RXN-157-Hpr-pi-phospho-L-histidines/GLC//ALPHA-GLC-6-P/Hpr-Histidine.61. | beta-D-glucopyranose [CCO-OUT] + an [HPr protein]-Npi-phospho-L-histidine [CCO-IN] → alpha-D-glucose 6-phosphate [CCO-IN] + an [HPr]-L-histidine [CCO-IN] | several | 2.7.1.199 | - | -
TRANS-RXN-157-Hpr-pi-phospho-L-histidines/GLC//GLC-6-P/Hpr-Histidine.55. | beta-D-glucopyranose [CCO-OUT] + an [HPr protein]-Npi-phospho-L-histidine [CCO-IN] → beta-D-glucose 6-phosphate [CCO-IN] + an [HPr]-L-histidine [CCO-IN] | several | 2.7.1.199 | - | -
TRANS-RXN-153A | salicin [CCO-OUT] + an [HPr protein]-Npi-phospho-L-histidine [CCO-IN] → salicin 6-phosphate [CCO-IN] + an [HPr]-L-histidine [CCO-IN] | several | 2.7.1.199 | - | -
RXN-15143 | aldehydo-D-glucose [CCO-OUT] + an [HPr protein]-Npi-phospho-L-histidine [CCO-IN] → aldehydo-D-glucose 6-phosphate [CCO-IN] + an [HPr]-L-histidine [CCO-IN] | several | 2.7.1.199 | - | -
RXN-15096-Hpr-pi-phospho-L-histidines/CPD-13545//CPD-15993/Hpr-Histidine.63. | chitobiose [CCO-OUT] + an [HPr protein]-Npi-phospho-L-histidine [CCO-IN] → chitobiose 6'-phosphate [CCO-IN] + an [HPr]-L-histidine [CCO-IN] | several | 2.7.1.196 | - | -
RXN-15096-Hpr-pi-phospho-L-histidines/CPD-13545//CPD-16165/Hpr-Histidine.63. | chitobiose [CCO-OUT] + an [HPr protein]-Npi-phospho-L-histidine [CCO-IN] → alpha-chitobiose 6'-phosphate [CCO-IN] + an [HPr]-L-histidine [CCO-IN] | several | 2.7.1.196 | - | -
RXN-15096-Hpr-pi-phospho-L-histidines/CPD-16163//CPD-15993/Hpr-Histidine.63. | alpha-chitobiose [CCO-OUT] + an [HPr protein]-Npi-phospho-L-histidine [CCO-IN] → chitobiose 6'-phosphate [CCO-IN] + an [HPr]-L-histidine [CCO-IN] | several | 2.7.1.196 | - | -
RXN-15096-Hpr-pi-phospho-L-histidines/CPD-16163//CPD-16165/Hpr-Histidine.63. | alpha-chitobiose [CCO-OUT] + an [HPr protein]-Npi-phospho-L-histidine [CCO-IN] → alpha-chitobiose 6'-phosphate [CCO-IN] + an [HPr]-L-histidine [CCO-IN] | several | 2.7.1.196 | - | -
Chitobiose transport via PTS | N,N'-diacetylchitobiose [CCO-OUT] + an [HPr protein]-Npi-phospho-L-histidine [CCO-IN] → N,N'-diacetylchitobiose 6'-phosphate [CCO-IN] + an [HPr]-L-histidine [CCO-IN] | several | 2.7.1.196 | - | -
RXN-15181 | alpha-chitobiose [CCO-OUT] + an [HPr protein]-Npi-phospho-L-histidine [CCO-IN] → alpha-chitobiose 6'-phosphate [CCO-IN] + an [HPr]-L-histidine [CCO-IN] | several | 2.7.1.196 | - | -
2-O-alpha-mannosyl-D-glycerate transport via PEP:Pyr PTS | 2-O-(alpha-D-mannosyl)-D-glycerate [CCO-OUT] + an [HPr protein]-Npi-phospho-L-histidine [CCO-IN] → 2-O-(6-phospho-alpha-D-mannosyl)-D-glycerate [CCO-IN] + an [HPr]-L-histidine [CCO-IN] | several | 2.7.1.195 | - | -
RXN-15185 | N-acetyl-beta-D-glucosamine [CCO-OUT] + an [HPr protein]-Npi-phospho-L-histidine [CCO-IN] → N-acetyl-beta-D-glucosamine 6-phosphate [CCO-IN] + an [HPr]-L-histidine [CCO-IN] | several | 2.7.1.193 | - | -
TRANS-RXN-167 | N-acetyl-D-glucosamine [CCO-OUT] + an [HPr protein]-Npi-phospho-L-histidine [CCO-IN] → N-acetyl-D-glucosamine 6-phosphate [CCO-IN] + an [HPr]-L-histidine [CCO-IN] | several | 2.7.1.193 | - | -
TRANS-RXN-167-Hpr-pi-phospho-L-histidines/N-ACETYL-D-GLUCOSAMINE//Hpr-Histidine/CPD-16167.76. | N-acetyl-beta-D-glucosamine [CCO-OUT] + an [HPr protein]-Npi-phospho-L-histidine [CCO-IN] → N-acetyl-beta-D-glucosamine 6-phosphate [CCO-IN] + an [HPr]-L-histidine [CCO-IN] | several | 2.7.1.193 | - | -
TRANS-RXN-167-Hpr-pi-phospho-L-histidines/N-ACETYL-D-GLUCOSAMINE//Hpr-Histidine/CPD-16168.76. | N-acetyl-beta-D-glucosamine [CCO-OUT] + an [HPr protein]-Npi-phospho-L-histidine [CCO-IN] → N-acetyl-alpha-D-glucosamine 6-phosphate [CCO-IN] + an [HPr]-L-histidine [CCO-IN] | several | 2.7.1.193 | - | -
TRANS-RXN-167-Hpr-pi-phospho-L-histidines/N-ACETYL-D-GLUCOSAMINE//Hpr-Histidine/N-ACETYL-D-GLUCOSAMINE-6-P.93. | N-acetyl-beta-D-glucosamine [CCO-OUT] + an [HPr protein]-Npi-phospho-L-histidine [CCO-IN] → N-acetyl-D-glucosamine 6-phosphate [CCO-IN] + an [HPr]-L-histidine [CCO-IN] | several | 2.7.1.193 | - | -
TRANS-RXN-167-Hpr-pi-phospho-L-histidines/CPD-12541//Hpr-Histidine/CPD-16167.63. | N-acetyl-alpha-D-glucosamine [CCO-OUT] + an [HPr protein]-Npi-phospho-L-histidine [CCO-IN] → N-acetyl-beta-D-glucosamine 6-phosphate [CCO-IN] + an [HPr]-L-histidine [CCO-IN] | several | 2.7.1.193 | - | -
TRANS-RXN-167-Hpr-pi-phospho-L-histidines/CPD-12541//Hpr-Histidine/CPD-16168.63. | N-acetyl-alpha-D-glucosamine [CCO-OUT] + an [HPr protein]-Npi-phospho-L-histidine [CCO-IN] → N-acetyl-alpha-D-glucosamine 6-phosphate [CCO-IN] + an [HPr]-L-histidine [CCO-IN] | several | 2.7.1.193 | - | -
TRANS-RXN-167-Hpr-pi-phospho-L-histidines/CPD-12541//Hpr-Histidine/N-ACETYL-D-GLUCOSAMINE-6-P.80. | N-acetyl-alpha-D-glucosamine [CCO-OUT] + an [HPr protein]-Npi-phospho-L-histidine [CCO-IN] → N-acetyl-D-glucosamine 6-phosphate [CCO-IN] + an [HPr]-L-histidine [CCO-IN] | several | 2.7.1.193 | - | -
TRANS-RXN-167-Hpr-pi-phospho-L-histidines/N-acetyl-D-glucosamine//Hpr-Histidine/CPD-16167.76. | N-acetyl-D-glucosamine [CCO-OUT] + an [HPr protein]-Npi-phospho-L-histidine [CCO-IN] → N-acetyl-beta-D-glucosamine 6-phosphate [CCO-IN] + an [HPr]-L-histidine [CCO-IN] | several | 2.7.1.193 | - | -
TRANS-RXN-167-Hpr-pi-phospho-L-histidines/N-acetyl-D-glucosamine//Hpr-Histidine/CPD-16168.76. | N-acetyl-D-glucosamine [CCO-OUT] + an [HPr protein]-Npi-phospho-L-histidine [CCO-IN] → N-acetyl-alpha-D-glucosamine 6-phosphate [CCO-IN] + an [HPr]-L-histidine [CCO-IN] | several | 2.7.1.193 | - | -
TRANS-RXN-167-Hpr-pi-phospho-L-histidines/N-acetyl-D-glucosamine//Hpr-Histidine/N-ACETYL-D-GLUCOSAMINE-6-P.93. | N-acetyl-D-glucosamine [CCO-OUT] + an [HPr protein]-Npi-phospho-L-histidine [CCO-IN] → N-acetyl-D-glucosamine 6-phosphate [CCO-IN] + an [HPr]-L-histidine [CCO-IN] | several | 2.7.1.193 | - | -
RXN-15184 | N-acetyl-alpha-D-glucosamine [CCO-OUT] + an [HPr protein]-Npi-phospho-L-histidine [CCO-IN] → N-acetyl-alpha-D-glucosamine 6-phosphate [CCO-IN] + an [HPr]-L-histidine [CCO-IN] | several | 2.7.1.193 | - | -
RXN0-17.cp | N-acetyl-D-muramate [CCO-OUT] + an [HPr protein]-Npi-phospho-L-histidine [CCO-IN] → N-acetyl-D-muramate 6-phosphate [CCO-IN] + an [HPr]-L-histidine [CCO-IN] | several | 2.7.1.192 | - | -
TRANS-RXN-165-Hpr-pi-phospho-L-histidines/CPD-13559//Hpr-Histidine/MANNOSE-6P.64. | alpha-D-mannopyranose [CCO-OUT] + an [HPr protein]-Npi-phospho-L-histidine [CCO-IN] → alpha-D-mannopyranose 6-phosphate [CCO-IN] + an [HPr]-L-histidine [CCO-IN] | several | 2.7.1.191 | - | -
TRANS-RXN-165-Hpr-pi-phospho-L-histidines/CPD-13559//Hpr-Histidine/CPD-15711.63. | alpha-D-mannopyranose [CCO-OUT] + an [HPr protein]-Npi-phospho-L-histidine [CCO-IN] → beta-D-mannopyranose 6-phosphate [CCO-IN] + an [HPr]-L-histidine [CCO-IN] | several | 2.7.1.191 | - | -
TRANS-RXN-165-Hpr-pi-phospho-L-histidines/CPD-13559//Hpr-Histidine/CPD-15979.63. | alpha-D-mannopyranose [CCO-OUT] + an [HPr protein]-Npi-phospho-L-histidine [CCO-IN] → D-mannopyranose 6-phosphate [CCO-IN] + an [HPr]-L-histidine [CCO-IN] | several | 2.7.1.191 | - | -
TRANS-RXN-165-Hpr-pi-phospho-L-histidines/CPD-12601//Hpr-Histidine/MANNOSE-6P.64. | beta-D-mannopyranose [CCO-OUT] + an [HPr protein]-Npi-phospho-L-histidine [CCO-IN] → alpha-D-mannopyranose 6-phosphate [CCO-IN] + an [HPr]-L-histidine [CCO-IN] | several | 2.7.1.191 | - | -
TRANS-RXN-165-Hpr-pi-phospho-L-histidines/CPD-12601//Hpr-Histidine/CPD-15711.63. | beta-D-mannopyranose [CCO-OUT] + an [HPr protein]-Npi-phospho-L-histidine [CCO-IN] → beta-D-mannopyranose 6-phosphate [CCO-IN] + an [HPr]-L-histidine [CCO-IN] | several | 2.7.1.191 | - | -
TRANS-RXN-165-Hpr-pi-phospho-L-histidines/CPD-12601//Hpr-Histidine/CPD-15979.63. | beta-D-mannopyranose [CCO-OUT] + an [HPr protein]-Npi-phospho-L-histidine [CCO-IN] → D-mannopyranose 6-phosphate [CCO-IN] + an [HPr]-L-histidine [CCO-IN] | several | 2.7.1.191 | - | -
TRANS-RXN-165-Hpr-pi-phospho-L-histidines/D-mannopyranose//Hpr-Histidine/MANNOSE-6P.70. | D-mannopyranose [CCO-OUT] + an [HPr protein]-Npi-phospho-L-histidine [CCO-IN] → alpha-D-mannopyranose 6-phosphate [CCO-IN] + an [HPr]-L-histidine [CCO-IN] | several | 2.7.1.191 | - | -
TRANS-RXN-165-Hpr-pi-phospho-L-histidines/D-mannopyranose//Hpr-Histidine/CPD-15711.69. | D-mannopyranose [CCO-OUT] + an [HPr protein]-Npi-phospho-L-histidine [CCO-IN] → beta-D-mannopyranose 6-phosphate [CCO-IN] + an [HPr]-L-histidine [CCO-IN] | several | 2.7.1.191 | - | -
TRANS-RXN-165-Hpr-pi-phospho-L-histidines/D-mannopyranose//Hpr-Histidine/CPD-15979.69. | D-mannopyranose [CCO-OUT] + an [HPr protein]-Npi-phospho-L-histidine [CCO-IN] → D-mannopyranose 6-phosphate [CCO-IN] + an [HPr]-L-histidine [CCO-IN] | several | 2.7.1.191 | - | -
RXN-15162 | aldehydo-D-mannose [CCO-OUT] + an [HPr protein]-Npi-phospho-L-histidine [CCO-IN] → aldehydo-D-mannose 6-phosphate [CCO-IN] + an [HPr]-L-histidine [CCO-IN] | several | 2.7.1.191 | - | -
RXN-15087 | D-mannose [CCO-OUT] + an [HPr protein]-Npi-phospho-L-histidine [CCO-IN] → D-mannose 6-phosphate [CCO-IN] + an [HPr]-L-histidine [CCO-IN] | several | 2.7.1.191 | - | -
RXN-15087-Hpr-pi-phospho-L-histidines/MANNOSE//Mannose-6-phosphate/Hpr-Histidine.71. | D-mannose [CCO-OUT] + an [HPr protein]-Npi-phospho-L-histidine [CCO-IN] → D-mannose 6-phosphate [CCO-IN] + an [HPr]-L-histidine [CCO-IN] | several | 2.7.1.191 | - | -
RXN-15087-Hpr-pi-phospho-L-histidines/MANNOSE//CPD-15711/Hpr-Histidine.61. | D-mannose [CCO-OUT] + an [HPr protein]-Npi-phospho-L-histidine [CCO-IN] → beta-D-mannopyranose 6-phosphate [CCO-IN] + an [HPr]-L-histidine [CCO-IN] | several | 2.7.1.191 | - | -
RXN-15087-Hpr-pi-phospho-L-histidines/MANNOSE//MANNOSE-6P/Hpr-Histidine.62. | D-mannose [CCO-OUT] + an [HPr protein]-Npi-phospho-L-histidine [CCO-IN] → alpha-D-mannopyranose 6-phosphate [CCO-IN] + an [HPr]-L-histidine [CCO-IN] | several | 2.7.1.191 | - | -
RXN-15087-Hpr-pi-phospho-L-histidines/MANNOSE//CPD-15980/Hpr-Histidine.61. | D-mannose [CCO-OUT] + an [HPr protein]-Npi-phospho-L-histidine [CCO-IN] → aldehydo-D-mannose 6-phosphate [CCO-IN] + an [HPr]-L-histidine [CCO-IN] | several | 2.7.1.191 | - | -
RXN-15087-Hpr-pi-phospho-L-histidines/CPD-12601//Mannose-6-phosphate/Hpr-Histidine.73. | beta-D-mannopyranose [CCO-OUT] + an [HPr protein]-Npi-phospho-L-histidine [CCO-IN] → D-mannose 6-phosphate [CCO-IN] + an [HPr]-L-histidine [CCO-IN] | several | 2.7.1.191 | - | -
RXN-15087-Hpr-pi-phospho-L-histidines/CPD-12601//CPD-15711/Hpr-Histidine.63. | beta-D-mannopyranose [CCO-OUT] + an [HPr protein]-Npi-phospho-L-histidine [CCO-IN] → beta-D-mannopyranose 6-phosphate [CCO-IN] + an [HPr]-L-histidine [CCO-IN] | several | 2.7.1.191 | - | -
RXN-15087-Hpr-pi-phospho-L-histidines/CPD-12601//MANNOSE-6P/Hpr-Histidine.64. | beta-D-mannopyranose [CCO-OUT] + an [HPr protein]-Npi-phospho-L-histidine [CCO-IN] → alpha-D-mannopyranose 6-phosphate [CCO-IN] + an [HPr]-L-histidine [CCO-IN] | several | 2.7.1.191 | - | -
RXN-15087-Hpr-pi-phospho-L-histidines/CPD-12601//CPD-15980/Hpr-Histidine.63. | beta-D-mannopyranose [CCO-OUT] + an [HPr protein]-Npi-phospho-L-histidine [CCO-IN] → aldehydo-D-mannose 6-phosphate [CCO-IN] + an [HPr]-L-histidine [CCO-IN] | several | 2.7.1.191 | - | -
RXN-15087-Hpr-pi-phospho-L-histidines/CPD-13559//Mannose-6-phosphate/Hpr-Histidine.73. | alpha-D-mannopyranose [CCO-OUT] + an [HPr protein]-Npi-phospho-L-histidine [CCO-IN] → D-mannose 6-phosphate [CCO-IN] + an [HPr]-L-histidine [CCO-IN] | several | 2.7.1.191 | - | -
RXN-15087-Hpr-pi-phospho-L-histidines/CPD-13559//CPD-15711/Hpr-Histidine.63. | alpha-D-mannopyranose [CCO-OUT] + an [HPr protein]-Npi-phospho-L-histidine [CCO-IN] → beta-D-mannopyranose 6-phosphate [CCO-IN] + an [HPr]-L-histidine [CCO-IN] | several | 2.7.1.191 | - | -
RXN-15087-Hpr-pi-phospho-L-histidines/CPD-13559//MANNOSE-6P/Hpr-Histidine.64. | alpha-D-mannopyranose [CCO-OUT] + an [HPr protein]-Npi-phospho-L-histidine [CCO-IN] → alpha-D-mannopyranose 6-phosphate [CCO-IN] + an [HPr]-L-histidine [CCO-IN] | several | 2.7.1.191 | - | -
RXN-15087-Hpr-pi-phospho-L-histidines/CPD-13559//CPD-15980/Hpr-Histidine.63. | alpha-D-mannopyranose [CCO-OUT] + an [HPr protein]-Npi-phospho-L-histidine [CCO-IN] → aldehydo-D-mannose 6-phosphate [CCO-IN] + an [HPr]-L-histidine [CCO-IN] | several | 2.7.1.191 | - | -
RXN-15087-Hpr-pi-phospho-L-histidines/CPD-15373//Mannose-6-phosphate/Hpr-Histidine.73. | aldehydo-D-mannose [CCO-OUT] + an [HPr protein]-Npi-phospho-L-histidine [CCO-IN] → D-mannose 6-phosphate [CCO-IN] + an [HPr]-L-histidine [CCO-IN] | several | 2.7.1.191 | - | -
RXN-15087-Hpr-pi-phospho-L-histidines/CPD-15373//CPD-15711/Hpr-Histidine.63. | aldehydo-D-mannose [CCO-OUT] + an [HPr protein]-Npi-phospho-L-histidine [CCO-IN] → beta-D-mannopyranose 6-phosphate [CCO-IN] + an [HPr]-L-histidine [CCO-IN] | several | 2.7.1.191 | - | -
RXN-15087-Hpr-pi-phospho-L-histidines/CPD-15373//MANNOSE-6P/Hpr-Histidine.64. | aldehydo-D-mannose [CCO-OUT] + an [HPr protein]-Npi-phospho-L-histidine [CCO-IN] → alpha-D-mannopyranose 6-phosphate [CCO-IN] + an [HPr]-L-histidine [CCO-IN] | several | 2.7.1.191 | - | -
RXN-15087-Hpr-pi-phospho-L-histidines/CPD-15373//CPD-15980/Hpr-Histidine.63. | aldehydo-D-mannose [CCO-OUT] + an [HPr protein]-Npi-phospho-L-histidine [CCO-IN] → aldehydo-D-mannose 6-phosphate [CCO-IN] + an [HPr]-L-histidine [CCO-IN] | several | 2.7.1.191 | - | -
RXN-15164 | alpha-D-mannopyranose [CCO-OUT] + an [HPr protein]-Npi-phospho-L-histidine [CCO-IN] → alpha-D-mannopyranose 6-phosphate [CCO-IN] + an [HPr]-L-histidine [CCO-IN] | several | 2.7.1.191 | - | -
TRANS-RXN-167A-Hpr-pi-phospho-L-histidines/GLUCOSAMINE//D-GLUCOSAMINE-6-P/Hpr-Histidine.73. | D-glucosamine [CCO-OUT] + an [HPr protein]-Npi-phospho-L-histidine [CCO-IN] → D-glucosamine 6-phosphate [CCO-IN] + an [HPr]-L-histidine [CCO-IN] | several | 2.7.1.191 | - | -
RXN-15165 | beta-D-mannopyranose [CCO-OUT] + an [HPr protein]-Npi-phospho-L-histidine [CCO-IN] → beta-D-mannopyranose 6-phosphate [CCO-IN] + an [HPr]-L-histidine [CCO-IN] | several | 2.7.1.191 | - | -
Heme-ABC transport | ferroheme b [CCO-IN] + H2O [CCO-IN] + ATP [CCO-IN] → ferroheme b [CCO-OUT] + ADP [CCO-IN] + phosphate [CCO-IN] + H+ [CCO-IN] | several | 3.6.3.41 | - | -
3.6.3.41-RXN-PROTOHEME/ATP/WATER//PROTOHEME/ADP/Pi/PROTON.45. | ferroheme b [CCO-IN] + H2O [CCO-IN] + ATP [CCO-IN] → ferroheme b [CCO-OUT] + ADP [CCO-IN] + phosphate [CCO-IN] + H+ [CCO-IN] | several | 3.6.3.41 | - | -
RXN0-6491-DI-H-OROTATE/UBIQUINONE-8//OROTATE/CPD-9956.44. | (S)-dihydroorotate [CCO-IN] + ubiquinone-8 [CCO-OUT-CCO-IN] → orotate [CCO-IN] + ubiquinol-8 [CCO-OUT-CCO-IN] | several | 1.3.5.2 | PP_2095 | -
RXN66-550-ETF-Reduced/UBIQUINONE-8//ETF-Oxidized/CPD-9956/PROTON.55. | a reduced electron-transfer flavoprotein [CCO-IN] + ubiquinone-8 [CCO-OUT-CCO-IN] → an oxidized electron-transfer flavoprotein [CCO-IN] + ubiquinol-8 [CCO-OUT-CCO-IN] + H+ [CCO-IN] | several | 1.5.5.1 | PP_4203 | -